# Biosynthesis of amino acids - Drosophila sechellia
KEGG pathway dse01230
Organism: Drosophila sechellia (Eukaryotes > Animals > Insects > Diptera)
Projected from a reference pathway through KEGG orthologs, so not all of it need apply to this organism.
Class: Pathway map

This map presents a modular architecture of the biosynthesis pathways of twenty amino acids, which may be viewed as consisting of the core part and its extensions. The core part is the KEGG module for conversion of three-carbon compounds from glyceraldehyde-3P to pyruvate, together with the pathways around serine and glycine. This KEGG module is the most conserved one in the KEGG MODULE database and is found in almost all the completely sequenced genomes. The extensions are the pathways containing the reaction modules RM001, RM033, RM032, and RM002 for biosynthesis of branched-chain amino acids (left) and basic amino acids (bottom), and the pathways for biosynthesis of histidine and aromatic amino acids (top right). It is interesting to note that the so-called essential amino acids that cannot be synthesized in human and other organisms generally appear in these extensions. Furthermore, the bottom extension of basic amino acids appears to be most divergent containing multiple pathways for lysine biosynthesis and multiple gene sets for arginine biosynthesis.

Glycolysis, core module involving three-carbon compounds (module M00002, complete in this genome)
1. Glycerone phosphate <=> D-Glyceraldehyde 3-phosphate. D-Glyceraldehyde 3-phosphate <=> Glycerone phosphate (R01015, EC 5.3.1.1). Catalysed by triosephosphate isomerase (TIM): Tpi (6612821).
2. D-Glyceraldehyde 3-phosphate <=> 3-Phospho-D-glyceroyl phosphate. D-Glyceraldehyde 3-phosphate + Orthophosphate + NAD+ <=> 3-Phospho-D-glyceroyl phosphate + NADH + H+ (R01061, EC 1.2.1.12). Catalysed by glyceraldehyde 3-phosphate dehydrogenase (phosphorylating): Gapdh1 (6608057), 6609525, Gapdh2 (6619997).
3. 3-Phospho-D-glyceroyl phosphate <=> 3-Phospho-D-glycerate. ATP + 3-Phospho-D-glycerate <=> ADP + 3-Phospho-D-glyceroyl phosphate (R01512, EC 2.7.2.3). Catalysed by phosphoglycerate kinase: 6613137, Pgk (6613139).
4. 3-Phospho-D-glycerate <=> 2-Phospho-D-glycerate. 2-Phospho-D-glycerate <=> 3-Phospho-D-glycerate (R01518, EC 5.4.2.11). Catalysed by 2,3-bisphosphoglycerate-dependent phosphoglycerate mutase: Pglym87 (6606711), 6607415, Pglym78 (6612663).
5. 2-Phospho-D-glycerate <=> Phosphoenolpyruvate. 2-Phospho-D-glycerate <=> Phosphoenolpyruvate + H2O (R00658, EC 4.2.1.11). Catalysed by enolase 1/2/3: Eno (6617399).
6. Phosphoenolpyruvate => Pyruvate. ATP + Pyruvate <=> ADP + Phosphoenolpyruvate (R00200, EC 2.7.1.40). Catalysed by pyruvate kinase: 116801580, 6606085, PyK (6607407), 6607408, 6613153, 6616491.

Pentose phosphate pathway, non-oxidative phase, fructose-6P => ribose-5P (module M00007, complete in this genome)
1. D-Fructose 6-phosphate + D-Glyceraldehyde 3-phosphate <=> D-Erythrose 4-phosphate + D-Xylulose 5-phosphate (R01067, EC 2.2.1.1). Catalysed by transketolase: 6607230, 6618300.
2. D-Erythrose 4-phosphate + D-Fructose 6-phosphate <=> Sedoheptulose 7-phosphate + D-Glyceraldehyde 3-phosphate. Sedoheptulose 7-phosphate + D-Glyceraldehyde 3-phosphate <=> D-Erythrose 4-phosphate + D-Fructose 6-phosphate (R08575, EC 2.2.1.2). Catalysed by transaldolase: Taldo (6615809).
3. Sedoheptulose 7-phosphate + D-Glyceraldehyde 3-phosphate <=> D-Ribose 5-phosphate + D-Xylulose 5-phosphate (R01641, EC 2.2.1.1). Catalysed by transketolase: 6607230, 6618300.
4. D-Xylulose 5-phosphate <=> D-Ribulose 5-phosphate. D-Ribulose 5-phosphate <=> D-Xylulose 5-phosphate (R01529, EC 5.1.3.1). Catalysed by ribulose-phosphate 3-epimerase: Rpe (6608019).
5. D-Ribulose 5-phosphate <=> D-Ribose 5-phosphate. D-Ribose 5-phosphate <=> D-Ribulose 5-phosphate (R01056, EC 5.3.1.6). Catalysed by ribose 5-phosphate isomerase A: Rpi (6615692).

Citrate cycle, first carbon oxidation, oxaloacetate => 2-oxoglutarate (module M00010, complete in this genome)
1. Oxaloacetate + Acetyl-CoA => Citrate. Citrate + CoA <=> Acetyl-CoA + H2O + Oxaloacetate (R00351, EC 2.3.3.1). Catalysed by citrate synthase: 6606732, kdn (6612276).
2. Citrate => Isocitrate. Citrate <=> cis-Aconitate + H2O (R01325, EC 4.2.1.3). Catalysed by aconitate hydratase: mAcon2 (6606885), Irp-1B (6606951), Irp-1A (6607484), mAcon1 (6618254). Then: Isocitrate <=> cis-Aconitate + H2O (R01900, EC 4.2.1.3). Catalysed by aconitate hydratase: mAcon2, Irp-1B, Irp-1A, mAcon1. Alternatively: Citrate <=> Isocitrate (R01324, EC 4.2.1.3). Catalysed by aconitate hydratase: mAcon2, Irp-1B, Irp-1A, mAcon1.
3. Isocitrate => 2-Oxoglutarate. Isocitrate + NADP+ <=> Oxalosuccinate + NADPH + H+ (R01899, EC 1.1.1.42). Catalysed by isocitrate dehydrogenase: Idh (6604868). Then: Oxalosuccinate <=> 2-Oxoglutarate + CO2 (R00268, EC 1.1.1.42). Catalysed by isocitrate dehydrogenase: Idh. Alternatively: Isocitrate + NADP+ <=> 2-Oxoglutarate + CO2 + NADPH + H+ (R00267, EC 1.1.1.42). Catalysed by isocitrate dehydrogenase: Idh. Alternatively: Isocitrate + NAD+ <=> 2-Oxoglutarate + CO2 + NADH + H+ (R00709, EC 1.1.1.41). Catalysed by isocitrate dehydrogenase (NAD+): 116800930, Idh3b (6607364), Idh3a (6615000), Idh3g (6616957), 6618809.

Serine biosynthesis, glycerate-3P => serine (module M00020, complete in this genome)
1. 3-Phospho-D-glycerate <=> 3-Phosphonooxypyruvate. 3-Phospho-D-glycerate + NAD+ <=> 3-Phosphonooxypyruvate + NADH + H+ (R01513, EC 1.1.1.95). Catalysed by D-3-phosphoglycerate dehydrogenase / 2-oxoglutarate reductase: 6612132.
2. 3-Phosphonooxypyruvate <=> O-Phospho-L-serine. O-Phospho-L-serine + 2-Oxoglutarate <=> 3-Phosphonooxypyruvate + L-Glutamate (R04173, EC 2.6.1.52). Catalysed by phosphoserine aminotransferase: 6612670.
3. O-Phospho-L-serine => L-Serine. O-Phospho-L-serine + H2O <=> L-Serine + Orthophosphate (R00582, EC 3.1.3.3). Catalysed by phosphoserine phosphatase: aay (6605027).

Proline biosynthesis, glutamate => proline (module M00015, complete in this genome)
1. L-Glutamate => L-Glutamyl 5-phosphate. ATP + L-Glutamate <=> ADP + L-Glutamyl 5-phosphate (R00239, EC 2.7.2.11). Catalysed by delta-1-pyrroline-5-carboxylate synthetase: P5CS (6616530).
2. L-Glutamyl 5-phosphate => L-Glutamate 5-semialdehyde. L-Glutamate 5-semialdehyde + Orthophosphate + NADP+ <=> L-Glutamyl 5-phosphate + NADPH + H+ (R03313, EC 1.2.1.41). Catalysed by delta-1-pyrroline-5-carboxylate synthetase: P5CS.
3. L-Glutamate 5-semialdehyde => (S)-1-Pyrroline-5-carboxylate. L-Glutamate 5-semialdehyde <=> (S)-1-Pyrroline-5-carboxylate + H2O (R03314). Non-enzymatic.
4. (S)-1-Pyrroline-5-carboxylate => L-Proline. L-Proline + NADP+ <=> (S)-1-Pyrroline-5-carboxylate + NADPH + H+ (R01251, EC 1.5.1.2). Catalysed by pyrroline-5-carboxylate reductase: P5cr-2 (6616740), P5cr (6620510).

Cysteine biosynthesis, homocysteine + serine => cysteine (module M00338, complete in this genome)
1. L-Serine + L-Homocysteine => L-Cystathionine. L-Serine + L-Homocysteine <=> L-Cystathionine + H2O (R01290, EC 4.2.1.22). Catalysed by cystathionine beta-synthase: Cbs (6615182).
2. L-Cystathionine => L-Cysteine. L-Cystathionine + H2O <=> L-Cysteine + Ammonia + 2-Oxobutanoate (R01001, EC 4.4.1.1). Catalysed by cystathionine gamma-lyase: Cth (6609825).

Urea cycle (module M00029, partly present)
1. Ammonia => Carbamoyl phosphate. Reaction R00149. No gene is listed for this step.
2. Carbamoyl phosphate + L-Ornithine => L-Citrulline. Reaction R01398. No gene is listed for this step.
3. L-Citrulline + L-Aspartate => N-(L-Arginino)succinate. ATP + L-Citrulline + L-Aspartate <=> AMP + Diphosphate + N-(L-Arginino)succinate (R01954, EC 6.3.4.5). Catalysed by argininosuccinate synthase: Ass (6614138).
4. N-(L-Arginino)succinate => L-Arginine + Fumarate. N-(L-Arginino)succinate <=> Fumarate + L-Arginine (R01086, EC 4.3.2.1). Catalysed by argininosuccinate lyase: Argl (6611760).
5. L-Arginine => L-Ornithine + Urea. L-Arginine + H2O <=> L-Ornithine + Urea (R00551, EC 3.5.3.1). Catalysed by arginase: arg (6615870).

Further reactions
* 3-Methyl-2-oxobutanoic acid <=> L-Valine. L-Valine + 2-Oxoglutarate <=> 3-Methyl-2-oxobutanoic acid + L-Glutamate (R01214, EC 2.6.1.42). Catalysed by branched-chain amino acid aminotransferase: Bcat (6618675).
* (S)-3-Methyl-2-oxopentanoic acid <=> L-Isoleucine. L-Isoleucine + 2-Oxoglutarate <=> (S)-3-Methyl-2-oxopentanoic acid + L-Glutamate (R02199, EC 2.6.1.42). Catalysed by branched-chain amino acid aminotransferase: Bcat.
* L-Threonine => 2-Oxobutanoate. L-Threonine <=> 2-Oxobutanoate + Ammonia (R00996, EC 4.3.1.19). Catalysed by threonine dehydratase: Srr (6607127).
* L-Methionine => S-Adenosyl-L-methionine. Orthophosphate + Diphosphate + S-Adenosyl-L-methionine <=> ATP + L-Methionine + H2O (R00177, EC 2.5.1.6). Catalysed by S-adenosylmethionine synthetase: Sam-S (6617200).
* N-Acetylornithine => L-Ornithine. N-Acetylornithine + H2O <=> Acetate + L-Ornithine (R00669, EC 3.5.1.14). Catalysed by aminoacylase: 6606940, 6606941, 6607531, 6607532, 6607533, 6607534.
* D-Fructose 6-phosphate <=> D-Fructose 1,6-bisphosphate. ATP + D-Fructose 6-phosphate <=> ADP + D-Fructose 1,6-bisphosphate (R00756, EC 2.7.1.11). Catalysed by 6-phosphofructokinase 1: Pfk (6608464).
* D-Fructose 1,6-bisphosphate <=> D-Glyceraldehyde 3-phosphate. D-Fructose 1,6-bisphosphate <=> Glycerone phosphate + D-Glyceraldehyde 3-phosphate (R01068, EC 4.1.2.13). Catalysed by fructose-bisphosphate aldolase, class I: Ald1 (6617037), Ald2 (6617043).
* Phenylpyruvate => L-Phenylalanine. L-Phenylalanine + 2-Oxoglutarate <=> Phenylpyruvate + L-Glutamate (R00694, EC 2.6.1.1). Catalysed by aspartate aminotransferase, cytoplasmic: Got1 (6609379); aspartate aminotransferase, mitochondrial: Got2 (6617429).
* 3-(4-Hydroxyphenyl)pyruvate => L-Tyrosine. L-Tyrosine + 2-Oxoglutarate <=> 3-(4-Hydroxyphenyl)pyruvate + L-Glutamate (R00734, EC 2.6.1.1). Catalysed by aspartate aminotransferase, cytoplasmic: Got1; aspartate aminotransferase, mitochondrial: Got2.
* D-Ribose 5-phosphate => 5-Phospho-alpha-D-ribose 1-diphosphate. ATP + D-Ribose 5-phosphate <=> AMP + 5-Phospho-alpha-D-ribose 1-diphosphate (R01049, EC 2.7.6.1). Catalysed by ribose-phosphate pyrophosphokinase: Prps (6605082).
* Pyruvate => Oxaloacetate. ATP + Pyruvate + HCO3- <=> ADP + Orthophosphate + Oxaloacetate (R00344, EC 6.4.1.1). Catalysed by pyruvate carboxylase: PCB (6621152).
* L-Aspartate <=> Oxaloacetate. L-Aspartate + 2-Oxoglutarate <=> Oxaloacetate + L-Glutamate (R00355, EC 2.6.1.1). Catalysed by aspartate aminotransferase, cytoplasmic: Got1; aspartate aminotransferase, mitochondrial: Got2.
* L-Aspartate => L-Asparagine. ATP + L-Aspartate + L-Glutamine + H2O <=> AMP + Diphosphate + L-Asparagine + L-Glutamate (R00578, EC 6.3.5.4). Catalysed by asparagine synthase (glutamine-hydrolysing): AsnS (6616400).
* L-Glutamate => L-Glutamine. ATP + L-Glutamate + Ammonia <=> ADP + Orthophosphate + L-Glutamine (R00253, EC 6.3.1.2). Catalysed by glutamine synthetase: Gs1 (6617203), Gs2 (6619860).
* L-Threonine <=> Glycine. L-Threonine <=> Glycine + Acetaldehyde (R00751, EC 4.1.2.48). Catalysed by threonine aldolase: 6607594.
* Glycine <=> L-Serine. 5,10-Methylenetetrahydrofolate + Glycine + H2O <=> Tetrahydrofolate + L-Serine (R00945, EC 2.1.2.1). Catalysed by glycine hydroxymethyltransferase: Shmt (6612336).
* L-Serine => Pyruvate. L-Serine <=> Pyruvate + Ammonia (R00220, EC 4.3.1.19). Catalysed by threonine dehydratase: Srr.
* 2-Oxoglutarate <=> L-Glutamate. L-Alanine + 2-Oxoglutarate <=> Pyruvate + L-Glutamate (R00258, EC 2.6.1.2). Catalysed by alanine transaminase: 6618670.
* (S)-1-Pyrroline-5-carboxylate => L-Proline. L-Proline + NAD+ <=> (S)-1-Pyrroline-5-carboxylate + NADH + H+ (R01248, EC 1.5.1.2). Catalysed by pyrroline-5-carboxylate reductase: P5cr-2, P5cr.
* L-Phenylalanine => L-Tyrosine. Tetrahydrobiopterin + L-Phenylalanine + Oxygen <=> Dihydrobiopterin + L-Tyrosine + H2O (R01795, EC 1.14.16.1). Catalysed by phenylalanine-4-hydroxylase: Hn (6604776).
* L-Leucine <=> 4-Methyl-2-oxopentanoate. L-Leucine + 2-Oxoglutarate <=> 4-Methyl-2-oxopentanoate + L-Glutamate (R01090, EC 2.6.1.42). Catalysed by branched-chain amino acid aminotransferase: Bcat.

Other genes on the map
* 6606013: glutamate synthase [NADH], amyloplastic isoform X1 [K00264; EC 1.4.1.14]

Modules complete in this genome
* Serine biosynthesis, glycerate-3P => serine (M00020)
* Cysteine biosynthesis, homocysteine + serine => cysteine (M00338)
* Citrate cycle, first carbon oxidation, oxaloacetate => 2-oxoglutarate (M00010)
* Glycolysis, core module involving three-carbon compounds (M00002)
* PRPP biosynthesis, ribose-5P => PRPP (M00005)
* Pentose phosphate pathway, non-oxidative phase, fructose-6P => ribose-5P (M00007)
* Proline biosynthesis, glutamate => proline (M00015)
